Drug metabolism - other enzymes in Roseomonas mucosa
Subsystem of 207340.11 (emmamglass/ProbioticsAndWomensHealth), a genome-scale metabolic model of Roseomonas mucosa. It holds 5 reactions and 8 genes.
The model file names no subsystems; reactions are grouped by the subsystem or pathway that their identifiers have in BiGG, VMH, KEGG or MetaCyc, so a group may be only a fragment of its pathway.
Identifiers like ros:CTJ15_20855 are KEGG genes, often of other species, which seem to stand in for this genome's matching genes.

1. 5'-deoxy-5-fluorocytidine aminohydrolase, EC 3.5.4.5
   5'-Deoxy-5-fluorocytidine + H2O + H+ ⇌ Doxifluridine + NH3  (cytosol)
   Genes: ros:CTJ15_20855

2. 6-thioinosine 5'-monophosphate:NAD+ oxidoreductase, EC 1.1.1.205
   6-Thioinosine 5'-monophosphate + H2O + NAD ⇌ 6-Thioxanthine 5'-monophosphate + NADH + H+  (cytosol)
   Genes: ros:CTJ15_08015 or lfi:LFML04_1893 or rhd:R2APBS1_1769

3. 6-Thioxanthine 5'-Monophosphate:L-Glutamine Amido-Ligase (Amp-Forming), EC 6.3.5.2
   H2O + ATP + L-Glutamine + 6-Thioxanthine 5'-monophosphate ⇌ 6-Thioguanosine monophosphate + PPi + AMP + L-Glutamate + 3 H+  (cytosol)
   Genes: ros:CTJ15_08030 or rpm:RSPPHO_02775

4. 5,6-dihydro-5-fluorouracil amidohydrolase, EC 3.5.2.2
   5-Fluorodihydrouracil + H2O ⇌ 2-Fluoro-3-ureidopropionic acid + H+  (cytosol)
   Genes: rmuc:FOB66_19415

5. alpha-fluoro-beta-ureidopropionic acid amidohydrolase, EC 3.5.1.6
   2-Fluoro-3-ureidopropionic acid + H2O + 2 H+ → alpha-Fluoro-beta-alanine + CO2 + NH3  (cytosol)
   Genes: rbar:AWN76_007595

Genes: ros:CTJ15_20855, rbar:AWN76_007595, ros:CTJ15_08015, lfi:LFML04_1893, rhd:R2APBS1_1769, rmuc:FOB66_19415, ros:CTJ15_08030, rpm:RSPPHO_02775